A KEGG organism pathway
Organism: Acinetobacter sp. LF10 (Prokaryotes > Bacteria > other Gammaproteobacteria > Acinetobacter)
Derived from the reference map by orthology, which does not show that the pathway is active here.
Only part of this genome's gene assignments is listed here.

## Genes
  gspD (ACN19N_14315): general secretion pathway protein D [K02453]
  gspF (ACN19N_13815): general secretion pathway protein F [K02455]
  gspG (ACN19N_13810): general secretion pathway protein G [K02456]
  gspI (ACN19N_07475): general secretion pathway protein I [K02458]
  secE (ACN19N_14265): preprotein translocase subunit SecE [K03073]
  secF (ACN19N_12655): preprotein translocase subunit SecF [K03074]
  secG (ACN19N_14020): preprotein translocase subunit SecG [K03075]
  secY (ACN19N_02040): preprotein translocase subunit SecY [K03076]
  ftsY (ACN19N_07655): fused signal recognition particle receptor [K03110]
  tatC (ACN19N_02210): sec-independent protein translocase protein TatC [K03118]
  yajC (ACN19N_12645): preprotein translocase subunit YajC [K03210]
  yidC (ACN19N_15665): YidC/Oxa1 family membrane protein insertase [K03217]

This pathway is Bacterial secretion system - Acinetobacter sp. LF10.
KEGG pathway aclf03070
Class: Environmental Information Processing > Membrane transport

Gram-negative bacteria secrete a wide range of proteins whose functions include biogenesis of organelles, such as pilli and flagella, nutrient acquisition, virulence, and efflux of drugs and other toxins. Six distinct secretion systems have been shown to mediate protein export through the inner and outer membranes of Gram-negative bacteria. These pathways are highly conserved throughout the Gram-negative bacterial species. In Gram-positive bacteria, secreted proteins are commonly translocated across the single membrane by the Sec pathway or the two-arginine (Tat) pathway.
